R_gnavus (behzadk/ParaGEM): Histidine metabolism
Organism: an organism or community that the file does not name
9 reactions and 11 genes.
The model file names no subsystems; reactions are grouped by the subsystem or pathway that their identifiers have in BiGG, VMH, KEGG or MetaCyc, so a group may be only a fragment of its pathway.

1. 1-(5-phosphoribosyl)-5-[(5-phosphoribosylamino)methylideneamino)imidazole-4-carboxamide isomerase (PRMICI), EC 5.3.1.16
   1-(5-Phosphoribosyl)-5-[(5-phosphoribosylamino)methylideneamino]imidazole-4-carboxamide <=> 5-[(5-phospho-1-deoxyribulos-1-ylamino)methylideneamino]-1-(5-phosphoribosyl)imidazole-4-carboxamide  (cytosol)
   Genes: EDN75960_1

2. Imidazole-glycerol-3-phosphate synthase (IG3PS), EC 4.1.3.-
   L-Glutamine + 5-[(5-phospho-1-deoxyribulos-1-ylamino)methylideneamino]-1-(5-phosphoribosyl)imidazole-4-carboxamide => 5-Amino-1-(5-Phospho-D-ribosyl)imidazole-4-carboxamide + D-erythro-1-(Imidazol-4-yl)glycerol 3-phosphate + L-Glutamate + H+  (cytosol)
   Genes: EDN78528_1 or EDN78529_1 or (EDN78528_1 and EDN78529_1)

3. Imidazoleglycerol-phosphate dehydratase (IGPDH), EC 4.2.1.19
   D-erythro-1-(Imidazol-4-yl)glycerol 3-phosphate => H2O + 3-(Imidazol-4-yl)-2-oxopropyl phosphate  (cytosol)
   Genes: EDN77263_1

4. Histidinol-phosphate transaminase (HSTPT), EC 2.6.1.9
   L-Glutamate + 3-(Imidazol-4-yl)-2-oxopropyl phosphate => 2-Oxoglutarate + L-Histidinol phosphate  (cytosol)
   Genes: EDN79176_1

5. Histidinol-phosphatase (HISTP), EC 3.1.3.15
   H2O + L-Histidinol phosphate => L-Histidinol + Phosphate  (cytosol)
   Genes: EDN77948_1

6. Histidinol dehydrogenase (HISTD), EC 1.1.1.23
   H2O + L-Histidinol + 2 NAD+ => 3 H+ + L-Histidine + 2 NADH  (cytosol)
   Genes: EDN77264_1

7. Phosphoribosylpyrophosphate synthetase (PRPPS), EC 2.7.6.1
   ATP + Alpha-D-Ribose 5-phosphate <=> AMP + H+ + 5-Phospho-alpha-D-ribose 1-diphosphate  (cytosol)
   Genes: EDN76792_1 or EDN78270_1

8. ATP phosphoribosyltransferase (ATPPRT), EC 2.4.2.17
   ATP + 5-Phospho-alpha-D-ribose 1-diphosphate => Diphosphate + 1-(5-Phosphoribosyl)-ATP  (cytosol)
   Genes: EDN77265_1

9. Phosphoribosyl-ATP pyrophosphatase (PRATPP), EC 3.6.1.31
   H2O + 1-(5-Phosphoribosyl)-ATP => H+ + Diphosphate + 1-(5-Phosphoribosyl)-AMP  (cytosol)
   Genes: EDN77262_1